Populus_trichocarpa_SEED_model (dengxiao01/model_contorl): Carbon fixation in photosynthetic organisms
Organism: Populus trichocarpa
7 reactions and 14 genes.
The model file names no subsystems; reactions are grouped by the subsystem or pathway that their identifiers have in BiGG, VMH, KEGG or MetaCyc, so a group may be only a fragment of its pathway.

1. 3 phospho D glycerate carboxy lyase dimerizing D ribulose 1 5 bisphosphate forming x0, EC 4.1.1.39
   H2O + CO2 + D-Ribulose 1,5-bisphosphate -> 2 H+ + 2 3-Phosphoglycerate  (peroxisome_0)
   Genes: Potri.017G114600.1 or Potri.004G100000.1

2. ATP:D-ribulose-5-phosphate 1-phosphotransferase, EC 2.7.1.19
   ATP + D-Ribulose5-phosphate -> ADP + H+ + D-Ribulose 1,5-bisphosphate  (stroma_0)
   Genes: (Potri.003G099400.1 or Potri.001G134000.1) or Potri.014G120700.1

3. 3 phospho D glycerate carboxy lyase dimerizing D ribulose 1 5 bisphosphate forming d0, EC 4.1.1.39
   H2O + CO2 + D-Ribulose 1,5-bisphosphate -> 2 H+ + 2 3-Phosphoglycerate  (stroma_0)
   Genes: Potri.017G114600.1 or Potri.004G100000.1

4. Sedoheptulose 1,7-bisphosphate D-glyceraldehyde-3-phosphate-lyase, EC 4.1.2.-, 4.1.2.13
   Sedoheptulose 1,7-bisphosphate <-> Glycerone-phosphate + D-Erythrose4-phosphate  (cytosol_0)
   Genes: Potri.009G124100.1 or Potri.004G162400.1 or Potri.011G165000.1 or Potri.001G468100.1 or Potri.018G090100.1 or Potri.007G015500.1 or Potri.010G117900.1

5. Sedoheptulose 1,7-bisphosphate D-glyceraldehyde-3-phosphate-lyase, EC 4.1.2.-, 4.1.2.13
   Sedoheptulose 1,7-bisphosphate <-> Glycerone-phosphate + D-Erythrose4-phosphate  (stroma_0)
   Genes: Potri.009G124100.1 or Potri.004G162400.1 or Potri.011G165000.1 or Potri.001G468100.1 or Potri.018G090100.1 or Potri.007G015500.1 or Potri.010G117900.1

6. Sedoheptulose 1,7-bisphosphate 1-phosphohydrolase, EC 3.1.3.11, 3.1.3.37
   H2O + Sedoheptulose 1,7-bisphosphate <-> Phosphate + Sedoheptulose7-phosphate  (cytosol_0)
   Genes: Potri.008G063800.1 or Potri.010G193300.1

7. Sedoheptulose 1,7-bisphosphate 1-phosphohydrolase, EC 3.1.3.11, 3.1.3.37
   H2O + Sedoheptulose 1,7-bisphosphate <-> Phosphate + Sedoheptulose7-phosphate  (stroma_0)
   Genes: Potri.008G063800.1 or Potri.010G193300.1